A KEGG organism pathway
Organism: Acinetobacter baumannii AC29 (Prokaryotes > Bacteria > other Gammaproteobacteria > Acinetobacter) (part 2 of 2)
Derived from the reference map by orthology, which does not show that the pathway is active here.

## Further reactions
  Porphobilinogen <=> Hydroxymethylbilane. 4 Porphobilinogen + H2O <=> Hydroxymethylbilane + 4 Ammonia (R00084, EC 2.5.1.61). Catalysed by hydroxymethylbilane synthase: BL01_17835.
  Hydroxymethylbilane <=> Uroporphyrinogen III. Hydroxymethylbilane <=> Uroporphyrinogen III + H2O (R03165, EC 4.2.1.75). Catalysed by uroporphyrinogen-III synthase: BL01_17840.
  Uroporphyrinogen III <=> Precorrin 2. 2 S-Adenosyl-L-methionine + Uroporphyrinogen III <=> 2 S-Adenosyl-L-homocysteine + Precorrin 2 (R03194, EC 2.1.1.107). Catalysed by uroporphyrin-III C-methyltransferase / precorrin-2 dehydrogenase / sirohydrochlorin ferrochelatase: BL01_05195.
  Precorrin 2 <=> Sirohydrochlorin. Precorrin 2 + NAD+ <=> Sirohydrochlorin + NADH + H+ (R03947, EC 1.3.1.76). Catalysed by uroporphyrin-III C-methyltransferase / precorrin-2 dehydrogenase / sirohydrochlorin ferrochelatase: BL01_05195.
  Isocitrate <=> Glyoxylate. Isocitrate <=> Succinate + Glyoxylate (R00479, EC 4.1.3.1). Catalysed by isocitrate/methylisocitrate lyase: BL01_14280.
  3-Phospho-D-glycerate <=> 3-Phosphonooxypyruvate. 3-Phospho-D-glycerate + NAD+ <=> 3-Phosphonooxypyruvate + NADH + H+ (R01513, EC 1.1.1.95). Catalysed by D-3-phosphoglycerate dehydrogenase / 2-oxoglutarate reductase: BL01_10380, BL01_16350.
  D-Glyceraldehyde 3-phosphate <=> 3-Phospho-D-glycerate. D-Glyceraldehyde 3-phosphate + NADP+ + H2O <=> 3-Phospho-D-glycerate + NADPH + H+ (R01058, EC 1.2.1.9). Catalysed by glyceraldehyde-3-phosphate dehydrogenase (NADP+): BL01_17080.
  D-Ribose 5-phosphate <=> 5-Phospho-alpha-D-ribose 1-diphosphate. ATP + D-Ribose 5-phosphate <=> AMP + 5-Phospho-alpha-D-ribose 1-diphosphate (R01049, EC 2.7.6.1). Catalysed by ribose-phosphate pyrophosphokinase: BL01_07845, BL01_16000.
  L-Serine <=> O-Acetyl-L-serine. L-Serine + Acetyl-CoA <=> O-Acetyl-L-serine + CoA (R00586, EC 2.3.1.30). Catalysed by serine O-acetyltransferase: BL01_02375, BL01_02645.
  Hydrogen sulfide + O-Acetyl-L-serine <=> Acetate + L-Cysteine. O-Acetyl-L-serine + Hydrogen sulfide <=> L-Cysteine + Acetate (R00897, EC 2.5.1.47). Catalysed by cysteine synthase: BL01_15800.
  L-Serine <=> 5,10-Methylenetetrahydromethanopterin. L-Serine + 5,6,7,8-Tetrahydromethanopterin <=> 5,10-Methylenetetrahydromethanopterin + Glycine + H2O (R09099, EC 2.1.2.1). Catalysed by glycine hydroxymethyltransferase: glyA.
  2-Phospho-D-glycerate <=> 3-Phospho-D-glycerate (R01518, EC 5.4.2.12). Catalysed by 2,3-bisphosphoglycerate-independent phosphoglycerate mutase: BL01_17690.
  alpha-D-Glucose 6-phosphate <=> beta-D-Fructose 6-phosphate (R02740, EC 5.3.1.9). Catalysed by glucose-6-phosphate isomerase: BL01_01380.
  Toluate <=> cis-1,2-Dihydroxy-4-methylcyclohexa-3,5-diene-1-carboxylate. Toluate + Oxygen + NADPH + H+ <=> cis-1,2-Dihydroxy-4-methylcyclohexa-3,5-diene-1-carboxylate + NADP+ (R05291, EC 1.14.12.-). Catalysed by benzoate/toluate 1,2-dioxygenase subunit alpha: BL01_13760; benzoate/toluate 1,2-dioxygenase subunit beta: BL01_13765; benzoate/toluate 1,2-dioxygenase reductase component: BL01_13770.
  cis-1,2-Dihydroxy-4-methylcyclohexa-3,5-diene-1-carboxylate <=> 4-Methylcatechol. cis-1,2-Dihydroxy-4-methylcyclohexa-3,5-diene-1-carboxylate + NADP+ <=> 4-Methylcatechol + CO2 + NADPH + H+ (R05293, EC 1.3.1.67). Catalysed by dihydroxycyclohexadiene carboxylate dehydrogenase: BL01_13775.
  4-Maleylacetoacetate <=> 4-Fumarylacetoacetate (R03181, EC 5.2.1.2). Catalysed by maleylacetoacetate isomerase: BL01_06855.
  3,4-Dihydroxybenzoate <=> 3-Carboxy-cis,cis-muconate. 3,4-Dihydroxybenzoate + Oxygen <=> 3-Carboxy-cis,cis-muconate (R01631, EC 1.13.11.3). Catalysed by protocatechuate 3,4-dioxygenase, alpha subunit: BL01_00625; protocatechuate 3,4-dioxygenase, beta subunit: BL01_00620.
  4-Hydroxybenzoate <=> 3,4-Dihydroxybenzoate. 4-Hydroxybenzoate + Oxygen + NADPH + H+ <=> 3,4-Dihydroxybenzoate + NADP+ + H2O (R01298, EC 1.14.13.2). Catalysed by p-hydroxybenzoate 3-monooxygenase: BL01_02015.
  Benzoate <=> (1R,6S)-1,6-Dihydroxycyclohexa-2,4-diene-1-carboxylate. Benzoate + NADPH + H+ + Oxygen <=> (1R,6S)-1,6-Dihydroxycyclohexa-2,4-diene-1-carboxylate + NADP+ (R05622, EC 1.14.12.10). Catalysed by benzoate/toluate 1,2-dioxygenase subunit alpha: BL01_13760; benzoate/toluate 1,2-dioxygenase subunit beta: BL01_13765; benzoate/toluate 1,2-dioxygenase reductase component: BL01_13770.
  S-(Hydroxymethyl)glutathione <=> S-Formylglutathione. S-(Hydroxymethyl)glutathione + NAD+ <=> S-Formylglutathione + NADH + H+ (R06983, EC 1.1.1.284). Catalysed by S-(hydroxymethyl)glutathione dehydrogenase / alcohol dehydrogenase: BL01_01735.
  S-Formylglutathione <=> Formate. S-Formylglutathione + H2O <=> Formate + Glutathione (R00527, EC 3.1.2.12). Catalysed by S-formylglutathione hydrolase: BL01_11020.
  D-Gluconic acid <=> 6-Phospho-D-gluconate. ATP + D-Gluconic acid <=> ADP + 6-Phospho-D-gluconate (R01737, EC 2.7.1.12). Catalysed by gluconokinase: BL01_17085.
  D-Gluconic acid <=> 2-Keto-D-gluconic acid. D-Gluconic acid + NADP+ <=> 2-Keto-D-gluconic acid + NADPH + H+ (R01739, EC 1.1.1.215). Catalysed by glyoxylate/hydroxypyruvate/2-ketogluconate reductase: BL01_09305.
  L-Aspartate 4-semialdehyde <=> (2S,4S)-4-Hydroxy-2,3,4,5-tetrahydrodipicolinate. L-Aspartate 4-semialdehyde + Pyruvate <=> (2S,4S)-4-Hydroxy-2,3,4,5-tetrahydrodipicolinate + H2O (R10147, EC 4.3.3.7). Catalysed by 4-hydroxy-tetrahydrodipicolinate synthase: BL01_06815, BL01_11250, BL01_18915.
  L-2,4-Diaminobutanoate <=> 1,3-Diaminopropane. L-2,4-Diaminobutanoate <=> 1,3-Diaminopropane + CO2 (R07650, EC 4.1.1.86). Catalysed by L-2,4-diaminobutyrate decarboxylase: BL01_06550.
  3-Hydroxypimeloyl-CoA <=> 3-Oxopimeloyl-CoA. 3-Hydroxypimeloyl-CoA + NAD+ <=> 3-Oxopimeloyl-CoA + NADH + H+ (R05305, EC 1.1.1.35). Catalysed by 3-hydroxyacyl-CoA dehydrogenase / enoyl-CoA hydratase / 3-hydroxybutyryl-CoA epimerase: BL01_10580; 3-hydroxyacyl-CoA dehydrogenase / enoyl-CoA hydratase / 3-hydroxybutyryl-CoA epimerase / enoyl-CoA isomerase: fadB.
  3-Oxopimeloyl-CoA <=> Glutaryl-CoA. 3-Oxopimeloyl-CoA + CoA <=> Glutaryl-CoA + Acetyl-CoA (R05586, EC 2.3.1.16). Catalysed by acetyl-CoA acyltransferase: fadA.
  Xanthine <=> Urate. Xanthine + NAD+ + H2O <=> Urate + NADH + H+ (R02103, EC 1.17.1.4). Catalysed by xanthine dehydrogenase small subunit: BL01_08725; xanthine dehydrogenase large subunit: BL01_08730.
  5-Hydroxyisourate <=> 5-Hydroxy-2-oxo-4-ureido-2,5-dihydro-1H-imidazole-5-carboxylate. 5-Hydroxyisourate + H2O <=> 5-Hydroxy-2-oxo-4-ureido-2,5-dihydro-1H-imidazole-5-carboxylate (R06601, EC 3.5.2.17). Catalysed by 5-hydroxyisourate hydrolase: BL01_07150.
  5-Hydroxy-2-oxo-4-ureido-2,5-dihydro-1H-imidazole-5-carboxylate <=> (S)-Allantoin. 5-Hydroxy-2-oxo-4-ureido-2,5-dihydro-1H-imidazole-5-carboxylate <=> (S)-Allantoin + CO2 (R06604, EC 4.1.1.97). Catalysed by 2-oxo-4-hydroxy-4-carboxy-5-ureidoimidazoline decarboxylase: BL01_07155.
  (S)-Allantoin <=> Allantoate. (S)-Allantoin + H2O <=> Allantoate (R02425, EC 3.5.2.5). Catalysed by allantoinase: BL01_07160.
  Allantoate <=> (S)-Ureidoglycolate + Urea. Allantoate + H2O <=> (S)-Ureidoglycolate + Urea (R02422, EC 3.5.3.4). Catalysed by allantoicase: BL01_07130.
  Urea <=> HCO3- + Ammonia. Urea + 2 H2O <=> HCO3- + 2 Ammonia (R13420, EC 3.5.1.5). Catalysed by urease subunit alpha: ureC (BL01_14245); urease subunit beta: BL01_14250; urease subunit gamma: ureA (BL01_14255).
  Ammonia <=> L-Glutamine. ATP + L-Glutamate + Ammonia <=> ADP + Orthophosphate + L-Glutamine (R00253, EC 6.3.1.2). Catalysed by glutamine synthetase: glnA (BL01_08780).
  (S)-Allantoin <=> (R)(-)-Allantoin (R03925, EC 5.1.99.3). Catalysed by allantoin racemase: BL01_02565.
  Urate <=> 5-Hydroxyisourate. Urate + NADH + H+ + Oxygen <=> 5-Hydroxyisourate + NAD+ + H2O (R09514, EC 1.14.13.113). Catalysed by FAD-dependent urate hydroxylase: BL01_07135.
  Acrylic acid <=> Acrylamide. Acrylic acid + Ammonia <=> Acrylamide + H2O (R05551, EC 3.5.1.4). Catalysed by amidase: BL01_00720.
  3'-Phosphoadenylyl sulfate <=> Adenylyl sulfate. 3'-Phosphoadenylyl sulfate + H2O <=> Adenylyl sulfate + Orthophosphate (R00508, EC 3.1.3.7). Catalysed by 3'(2'), 5'-bisphosphate nucleotidase: BL01_08675.
  O-Succinyl-L-homoserine + Hydrogen sulfide <=> L-Homocysteine + Succinate (R01288, EC 2.5.1.-). Catalysed by O-succinylhomoserine sulfhydrylase: BL01_08310.
  Hydrogen sulfide <=> Polysulfide. n Hydrogen sulfide + n Quinone <=> Polysulfide + n Hydroquinone (R10152, EC 1.8.5.4). Catalysed by sulfide:quinone oxidoreductase: BL01_08170.
  3-Oxoadipate <=> 3-Oxoadipyl-CoA. Succinyl-CoA + 3-Oxoadipate <=> Succinate + 3-Oxoadipyl-CoA (R02990, EC 2.8.3.6). Catalysed by 3-oxoadipate CoA-transferase, alpha subunit: BL01_00585, BL01_00805, BL01_02130; 3-oxoadipate CoA-transferase, beta subunit: BL01_00590, BL01_00800, BL01_02135.
  Thiosulfate <=> Sulfite. Thiosulfate + Cyanide ion <=> Sulfite + Thiocyanate (R01931, EC 2.8.1.1). Catalysed by thiosulfate/3-mercaptopyruvate sulfurtransferase: BL01_07000.
  D-Glucose 1-phosphate <=> UDP-glucose. UTP + D-Glucose 1-phosphate <=> Diphosphate + UDP-glucose (R00289, EC 2.7.7.9). Catalysed by UTP--glucose-1-phosphate uridylyltransferase: BL01_01390.
  UDP-glucose <=> UDP-glucuronate. UDP-glucose + H2O + 2 NAD+ <=> UDP-glucuronate + 2 NADH + 2 H+ (R00286, EC 1.1.1.22). Catalysed by UDPglucose 6-dehydrogenase: BL01_01385.
  O-Phospho-L-serine <=> L-Serine. O-Phospho-L-serine + H2O <=> L-Serine + Orthophosphate (R00582, EC 3.1.3.3). Catalysed by phosphoserine phosphatase: BL01_06975; phosphoserine / homoserine phosphotransferase: BL01_05445.
  (R)-Lactate <=> Pyruvate. (R)-Lactate + NAD+ <=> Pyruvate + NADH + H+ (R00704, EC 1.1.1.28). Catalysed by D-lactate dehydrogenase (quinone): BL01_01350.
  Ethanol <=> Acetaldehyde. Ethanol + NADP+ <=> Acetaldehyde + NADPH + H+ (R00746, EC 1.1.1.2). Catalysed by alcohol/geraniol dehydrogenase (NADP+): BL01_06735; alcohol dehydrogenase (NADP+): BL01_16035.
  Ethanol <=> Acetaldehyde. Ethanol + NAD+ <=> Acetaldehyde + NADH + H+ (R00754, EC 1.1.1.1). Catalysed by alcohol dehydrogenase: BL01_03440, BL01_05170; S-(hydroxymethyl)glutathione dehydrogenase / alcohol dehydrogenase: BL01_01735; alcohol dehydrogenase: BL01_16420.
  D-Fructose 1-phosphate <=> Glycerone phosphate. D-Fructose 1-phosphate <=> Glycerone phosphate + D-Glyceraldehyde (R02568, EC 4.1.2.13). Catalysed by fructose-bisphosphate aldolase, class II: BL01_12390.
  alpha-D-Glucose <=> beta-D-Glucose (R01602, EC 5.1.3.3). Catalysed by aldose 1-epimerase: BL01_11535.
  D-Glucose 1-phosphate <=> alpha-D-Glucose 6-phosphate (R00959, EC 5.4.2.2). Catalysed by phosphomannomutase / phosphoglucomutase: BL01_11755.
  Butanoyl-CoA <=> Crotonoyl-CoA. Butanoyl-CoA + FAD <=> FADH2 + Crotonoyl-CoA (R01175, EC 1.3.8.1). Catalysed by butyryl-CoA dehydrogenase: BL01_01190.
  Pyridoxamine <=> Pyridoxal. Pyridoxamine + H2O + Oxygen <=> Pyridoxal + Ammonia + Hydrogen peroxide (R01710, EC 1.4.3.5). Catalysed by pyridoxamine 5'-phosphate oxidase: BL01_07320.
  Pyridoxine <=> Pyridoxal. Pyridoxine + Oxygen <=> Pyridoxal + Hydrogen peroxide (R01711, EC 1.4.3.5). Catalysed by pyridoxamine 5'-phosphate oxidase: BL01_07320.
  L-Homoserine <=> O-Phospho-L-homoserine. ATP + L-Homoserine <=> ADP + O-Phospho-L-homoserine (R01771, EC 2.7.1.39). Catalysed by phosphoserine / homoserine phosphotransferase: BL01_05445; homoserine kinase type II: BL01_09890.
  O-Phospho-L-homoserine <=> L-Threonine. O-Phospho-L-homoserine + H2O <=> L-Threonine + Orthophosphate (R01466, EC 4.2.3.1). Catalysed by threonine synthase: BL01_17720.
  L-Homoserine <=> L-Aspartate 4-semialdehyde. L-Homoserine + NAD+ <=> L-Aspartate 4-semialdehyde + NADH + H+ (R01773, EC 1.1.1.3). Catalysed by homoserine dehydrogenase: BL01_08160, BL01_17725.
  L-Homoserine <=> L-Aspartate 4-semialdehyde. L-Homoserine + NADP+ <=> L-Aspartate 4-semialdehyde + NADPH + H+ (R01775, EC 1.1.1.3). Catalysed by homoserine dehydrogenase: BL01_08160, BL01_17725.
  L-Homoserine <=> O-Succinyl-L-homoserine. Succinyl-CoA + L-Homoserine <=> CoA + O-Succinyl-L-homoserine (R01777, EC 2.3.1.46). Catalysed by homoserine O-acetyltransferase/O-succinyltransferase: BL01_12820.
  N-Succinyl-LL-2,6-diaminoheptanedioate <=> LL-2,6-Diaminoheptanedioate. N-Succinyl-LL-2,6-diaminoheptanedioate + H2O <=> Succinate + LL-2,6-Diaminoheptanedioate (R02734, EC 3.5.1.18). Catalysed by succinyl-diaminopimelate desuccinylase: BL01_14055.
  LL-2,6-Diaminoheptanedioate <=> meso-2,6-Diaminoheptanedioate (R02735, EC 5.1.1.7). Catalysed by diaminopimelate epimerase: dapF (BL01_05835).
  meso-2,6-Diaminoheptanedioate <=> L-Lysine. meso-2,6-Diaminoheptanedioate <=> L-Lysine + CO2 (R00451, EC 4.1.1.20). Catalysed by diaminopimelate decarboxylase: BL01_05830.
  L-Fuculose 1-phosphate <=> (S)-Lactaldehyde + Glycerone phosphate. L-Fuculose 1-phosphate <=> Glycerone phosphate + (S)-Lactaldehyde (R02262, EC 4.1.2.17). Catalysed by L-fuculose-phosphate aldolase: BL01_18910.
  D-Fructose <=> D-Fructose 1-phosphate. Protein N(pi)-phospho-L-histidine + D-Fructose <=> Protein histidine + D-Fructose 1-phosphate (R03232, EC 2.7.1.202). Catalysed by fructose PTS system EIIBC or EIIC component: BL01_04185.
  2-Carboxy-2,5-dihydro-5-oxofuran-2-acetate <=> 3-Carboxy-cis,cis-muconate (R03307, EC 5.5.1.2). Catalysed by 3-carboxy-cis,cis-muconate cycloisomerase: BL01_00600.
  2-Carboxy-2,5-dihydro-5-oxofuran-2-acetate <=> 2-Oxo-2,3-dihydrofuran-5-acetate. 2-Carboxy-2,5-dihydro-5-oxofuran-2-acetate <=> 2-Oxo-2,3-dihydrofuran-5-acetate + CO2 (R03470, EC 4.1.1.44). Catalysed by 4-carboxymuconolactone decarboxylase: BL01_00615, BL01_01995, BL01_08875, BL01_16040.
  Geraniol <=> Geranial. Geraniol + NADP+ <=> Geranial + NADPH + H+ (R03581, EC 1.1.1.183). Catalysed by alcohol/geraniol dehydrogenase (NADP+): BL01_06735.
  Geranoyl-CoA <=> 3-(4-Methylpent-3-en-1-yl)pent-2-enedioyl-CoA. ATP + Geranoyl-CoA + HCO3- <=> ADP + Orthophosphate + 3-(4-Methylpent-3-en-1-yl)pent-2-enedioyl-CoA (R03494, EC 6.4.1.5). Catalysed by geranyl-CoA carboxylase alpha subunit: BL01_15695; geranyl-CoA carboxylase beta subunit: BL01_15710.
  3-(4-Methylpent-3-en-1-yl)pent-2-enedioyl-CoA <=> 3-Hydroxy-3-(4-methylpent-3-en-1-yl)glutaryl-CoA. 3-Hydroxy-3-(4-methylpent-3-en-1-yl)glutaryl-CoA <=> 3-(4-Methylpent-3-en-1-yl)pent-2-enedioyl-CoA + H2O (R03493, EC 4.2.1.57). Catalysed by isohexenylglutaconyl-CoA hydratase: BL01_15700.
  3-Hydroxy-3-(4-methylpent-3-en-1-yl)glutaryl-CoA <=> 7-Methyl-3-oxo-6-octenoyl-CoA. 3-Hydroxy-3-(4-methylpent-3-en-1-yl)glutaryl-CoA <=> 7-Methyl-3-oxo-6-octenoyl-CoA + Acetate (R08090, EC 4.1.3.4). Catalysed by hydroxymethylglutaryl-CoA lyase: BL01_02175.
  7-Methyl-3-oxo-6-octenoyl-CoA <=> 5-Methylhex-4-enoyl-CoA + Acetyl-CoA. 7-Methyl-3-oxo-6-octenoyl-CoA + CoA <=> 5-Methylhex-4-enoyl-CoA + Acetyl-CoA (R08091, EC 2.3.1.16). Catalysed by acetyl-CoA acyltransferase: fadA.
  (2E)-5-Methylhexa-2,4-dienoyl-CoA <=> 3-Hydroxy-5-methylhex-4-enoyl-CoA. (2E)-5-Methylhexa-2,4-dienoyl-CoA + H2O <=> 3-Hydroxy-5-methylhex-4-enoyl-CoA (R08093, EC 4.2.1.17). Catalysed by enoyl-CoA hydratase: BL01_01185, BL01_02115, BL01_18025; 3-hydroxyacyl-CoA dehydrogenase / enoyl-CoA hydratase / 3-hydroxybutyryl-CoA epimerase: BL01_10580; 3-hydroxyacyl-CoA dehydrogenase / enoyl-CoA hydratase / 3-hydroxybutyryl-CoA epimerase / enoyl-CoA isomerase: fadB.
  3-Hydroxy-5-methylhex-4-enoyl-CoA <=> 5-Methyl-3-oxo-4-hexenoyl-CoA. 3-Hydroxy-5-methylhex-4-enoyl-CoA + NAD+ <=> 5-Methyl-3-oxo-4-hexenoyl-CoA + NADH + H+ (R08094, EC 1.1.1.35). Catalysed by 3-hydroxyacyl-CoA dehydrogenase / enoyl-CoA hydratase / 3-hydroxybutyryl-CoA epimerase: BL01_10580; 3-hydroxyacyl-CoA dehydrogenase / enoyl-CoA hydratase / 3-hydroxybutyryl-CoA epimerase / enoyl-CoA isomerase: fadB.
  5-Methyl-3-oxo-4-hexenoyl-CoA <=> 3-Methylcrotonyl-CoA. 5-Methyl-3-oxo-4-hexenoyl-CoA + CoA <=> 3-Methylcrotonyl-CoA + Acetyl-CoA (R08095, EC 2.3.1.16). Catalysed by acetyl-CoA acyltransferase: fadA.
  2-Aminoethylphosphonate <=> Phosphonoacetaldehyde. 2-Aminoethylphosphonate + Pyruvate <=> Phosphonoacetaldehyde + L-Alanine (R04152, EC 2.6.1.37). Catalysed by 2-aminoethylphosphonate-pyruvate transaminase: BL01_02045.
  O-Phospho-L-serine <=> 3-Phosphonooxypyruvate. O-Phospho-L-serine + 2-Oxoglutarate <=> 3-Phosphonooxypyruvate + L-Glutamate (R04173, EC 2.6.1.52). Catalysed by phosphoserine aminotransferase: BL01_05905.
  2,3,4,5-Tetrahydrodipicolinate <=> (2S,4S)-4-Hydroxy-2,3,4,5-tetrahydrodipicolinate. 2,3,4,5-Tetrahydrodipicolinate + NAD+ + H2O <=> (2S,4S)-4-Hydroxy-2,3,4,5-tetrahydrodipicolinate + NADH + H+ (R04198, EC 1.17.1.8). Catalysed by 4-hydroxy-tetrahydrodipicolinate reductase: BL01_06700.
  2,3,4,5-Tetrahydrodipicolinate <=> (2S,4S)-4-Hydroxy-2,3,4,5-tetrahydrodipicolinate. 2,3,4,5-Tetrahydrodipicolinate + NADP+ + H2O <=> (2S,4S)-4-Hydroxy-2,3,4,5-tetrahydrodipicolinate + NADPH + H+ (R04199, EC 1.17.1.8). Catalysed by 4-hydroxy-tetrahydrodipicolinate reductase: BL01_06700.
  3-Chloro-cis,cis-muconate <=> Protoanemonin. 3-Chloro-cis,cis-muconate <=> Protoanemonin + Hydrochloric acid + CO2 (R05390, EC 5.5.1.1). Catalysed by muconate cycloisomerase: BL01_00820.
  Protoanemonin <=> cis-Acetylacrylate. Protoanemonin + H2O <=> cis-Acetylacrylate (R05510, EC 3.1.1.45). Catalysed by carboxymethylenebutenolidase: BL01_01895.
  2,3,4,5-Tetrahydrodipicolinate <=> N-Succinyl-2-L-amino-6-oxoheptanedioate. Succinyl-CoA + 2,3,4,5-Tetrahydrodipicolinate + H2O <=> CoA + N-Succinyl-2-L-amino-6-oxoheptanedioate (R04365, EC 2.3.1.117). Catalysed by 2,3,4,5-tetrahydropyridine-2,6-dicarboxylate N-succinyltransferase: dapD (BL01_06125).
  N-Succinyl-LL-2,6-diaminoheptanedioate <=> N-Succinyl-2-L-amino-6-oxoheptanedioate. N-Succinyl-LL-2,6-diaminoheptanedioate + 2-Oxoglutarate <=> N-Succinyl-2-L-amino-6-oxoheptanedioate + L-Glutamate (R04475, EC 2.6.1.17). Catalysed by acetylornithine/N-succinyldiaminopimelate aminotransferase: BL01_04125; N-succinyldiaminopimelate aminotransferase: BL01_02695.
  cis-4-Carboxymethylenebut-2-en-4-olide <=> 2-Maleylacetate. cis-4-Carboxymethylenebut-2-en-4-olide + H2O <=> 2-Maleylacetate (R03893, EC 3.1.1.45). Catalysed by carboxymethylenebutenolidase: BL01_01895.
  Chloroacetaldehyde <=> Chloroacetic acid. Chloroacetaldehyde + NAD+ + H2O <=> Chloroacetic acid + NADH + H+ (R05286, EC 1.2.1.3). Catalysed by aldehyde dehydrogenase (NAD+): BL01_04855.
  4-Methylmuconolactone <=> 3-Methyl-cis,cis-hexadienedioate (R05300, EC 5.5.1.1). Catalysed by muconate cycloisomerase: BL01_00820.
  trans-3-Chloro-2-propene-1-ol <=> trans-3-Chloroallyl aldehyde. trans-3-Chloro-2-propene-1-ol + NAD+ <=> trans-3-Chloroallyl aldehyde + NADH + H+ (R05233, EC 1.1.1.1). Catalysed by alcohol dehydrogenase: BL01_03440, BL01_05170; S-(hydroxymethyl)glutathione dehydrogenase / alcohol dehydrogenase: BL01_01735; alcohol dehydrogenase: BL01_16420.
  trans-3-Chloroallyl aldehyde <=> trans-3-Chloroacrylic acid. trans-3-Chloroallyl aldehyde + H2O <=> trans-3-Chloroacrylic acid + 2 H+ (R05237, EC 1.2.1.3). Catalysed by aldehyde dehydrogenase (NAD+): BL01_04855.
  cis-3-Chloro-2-propene-1-ol <=> cis-3-Chloroallyl aldehyde. cis-3-Chloro-2-propene-1-ol + NAD+ <=> cis-3-Chloroallyl aldehyde + NADH + H+ (R05234, EC 1.1.1.1). Catalysed by alcohol dehydrogenase: BL01_03440, BL01_05170; S-(hydroxymethyl)glutathione dehydrogenase / alcohol dehydrogenase: BL01_01735; alcohol dehydrogenase: BL01_16420.
  cis-3-Chloroallyl aldehyde <=> cis-3-Chloroacrylic acid. cis-3-Chloroallyl aldehyde + H2O <=> cis-3-Chloroacrylic acid + 2 H+ (R05238, EC 1.2.1.3). Catalysed by aldehyde dehydrogenase (NAD+): BL01_04855.
  Phenylacetaldehyde <=> Phenylacetic acid. Phenylacetaldehyde + NAD+ + H2O <=> Phenylacetic acid + NADH + H+ (R02536, EC 1.2.1.39). Catalysed by phenylacetaldehyde dehydrogenase: BL01_00780.
  Benzoylacetyl-CoA <=> Benzoyl-CoA. Benzoylacetyl-CoA + CoA <=> Benzoyl-CoA + Acetyl-CoA (R05506, EC 2.3.1.16). Catalysed by acetyl-CoA acyltransferase: fadA.
  Phenylpropanoate <=> cis-3-(Carboxy-ethyl)-3,5-cyclo-hexadiene-1,2-diol. Phenylpropanoate + Oxygen + NADH + H+ <=> cis-3-(Carboxy-ethyl)-3,5-cyclo-hexadiene-1,2-diol + NAD+ (R06782, EC 1.14.12.19). Catalysed by 3-phenylpropionate/trans-cinnamate dioxygenase ferredoxin reductase component: BL01_11460.
  4-Chlorocatechol <=> 3-Chloro-cis,cis-muconate. 4-Chlorocatechol + Oxygen <=> 3-Chloro-cis,cis-muconate (R04258, EC 1.13.11.1). Catalysed by catechol 1,2-dioxygenase: BL01_00810.
  cis-2-Chloro-4-carboxymethylenebut-2-en-1,4-olide <=> 2-Chloromaleylacetate. cis-2-Chloro-4-carboxymethylenebut-2-en-1,4-olide + H2O <=> 2-Chloromaleylacetate (R05511, EC 3.1.1.45). Catalysed by carboxymethylenebutenolidase: BL01_01895.
  trans-4-Carboxymethylenebut-2-en-4-olide <=> 2-Maleylacetate. trans-4-Carboxymethylenebut-2-en-4-olide + H2O <=> 2-Maleylacetate (R06838, EC 3.1.1.45). Catalysed by carboxymethylenebutenolidase: BL01_01895.
  Urea-1-carboxylate <=> CO2. Urea-1-carboxylate + H2O <=> 2 CO2 + 2 Ammonia (R00005, EC 3.5.1.54). Catalysed by allophanate hydrolase: BL01_13305.
  2,5-Dichloro-carboxymethylenebut-2-en-4-olide <=> 2,5-Dichloro-4-oxohex-2-enedioate. 2,5-Dichloro-carboxymethylenebut-2-en-4-olide + H2O <=> 2,5-Dichloro-4-oxohex-2-enedioate (R06835, EC 3.1.1.45). Catalysed by carboxymethylenebutenolidase: BL01_01895.
  1-Hydroxymethylnaphthalene <=> 1-Naphthaldehyde. 1-Hydroxymethylnaphthalene + NAD+ <=> 1-Naphthaldehyde + NADH + H+ (R06917, EC 1.1.1.1). Catalysed by alcohol dehydrogenase: BL01_03440, BL01_05170; S-(hydroxymethyl)glutathione dehydrogenase / alcohol dehydrogenase: BL01_01735; alcohol dehydrogenase: BL01_16420.
  (2-Naphthyl)methanol <=> 2-Naphthaldehyde. (2-Naphthyl)methanol + NAD+ <=> 2-Naphthaldehyde + NADH + H+ (R06927, EC 1.1.1.1). Catalysed by alcohol dehydrogenase: BL01_03440, BL01_05170; S-(hydroxymethyl)glutathione dehydrogenase / alcohol dehydrogenase: BL01_01735; alcohol dehydrogenase: BL01_16420.
  2-Phenylacetamide <=> Phenylacetic acid. 2-Phenylacetamide + H2O <=> Phenylacetic acid + Ammonia (R02540, EC 3.5.1.4). Catalysed by amidase: BL01_00720.
  Thiobenzamide <=> Thiobenzamide S-oxide. Thiobenzamide + Oxygen + NADPH + H+ <=> Thiobenzamide S-oxide + NADP+ + H2O (R07836, EC 1.14.13.-). Catalysed by monooxygenase: BL01_03635, BL01_12460.
  Thiobenzamide S-oxide <=> Thiobenzamide S,S-dioxide. Thiobenzamide S-oxide + NADPH + H+ + Oxygen <=> Thiobenzamide S,S-dioxide + NADP+ + H2O (R07837, EC 1.14.13.-). Catalysed by monooxygenase: BL01_03635, BL01_12460.
  Benzamide <=> Benzoate. Benzamide + H2O <=> Benzoate + Ammonia (R05590, EC 3.5.1.4). Catalysed by amidase: BL01_00720.
  Trinitrotoluene <=> 4-Hydroxylamino-2,6-dinitrotoluene. Trinitrotoluene + 2 NADPH + 2 H+ <=> 4-Hydroxylamino-2,6-dinitrotoluene + 2 NADP+ + H2O (R08014, EC 1.-.-.-). Catalysed by nitroreductase / dihydropteridine reductase: BL01_16480.
  Trinitrotoluene <=> 4-Hydroxylamino-2,6-dinitrotoluene. Trinitrotoluene + 2 NADH + 2 H+ <=> 4-Hydroxylamino-2,6-dinitrotoluene + 2 NAD+ + H2O (R08017, EC 1.-.-.-). Catalysed by nitroreductase / dihydropteridine reductase: BL01_16480.
  Trinitrotoluene <=> 2-Hydroxylamino-4,6-dinitrotoluene. Trinitrotoluene + 2 NADH + 2 H+ <=> 2-Hydroxylamino-4,6-dinitrotoluene + 2 NAD+ + H2O (R08042, EC 1.-.-.-). Catalysed by nitroreductase / dihydropteridine reductase: BL01_16480.
  Nerol <=> cis-Citral. Nerol + NADP+ <=> cis-Citral + NADPH + H+ (R08083, EC 1.1.1.183). Catalysed by alcohol/geraniol dehydrogenase (NADP+): BL01_06735.
  Links (R)-(+)-Citronellal and Citronellate. (R)-(+)-Citronellal + NAD+ + H2O <=> Citronellate + NADH + H+ (R08087, EC 1.2.1.-). Catalysed by citronellol/citronellal dehydrogenase: BL01_15715.
  Citronellate <=> Citronellyl-CoA. Citronellate + CoA + ATP <=> Citronellyl-CoA + AMP + Diphosphate (R08088, EC 6.2.1.-). Catalysed by citronellyl-CoA synthetase: BL01_02820.
  Citronellyl-CoA <=> Geranoyl-CoA. Citronellyl-CoA + Acceptor <=> Geranoyl-CoA + Reduced acceptor (R08089, EC 1.3.99.-). Catalysed by citronellyl-CoA dehydrogenase: BL01_15705.
  Links (S)-(-)-Citronellal and Citronellate. (S)-(-)-Citronellal + NAD+ + H2O <=> Citronellate + NADH + H+ (R08096, EC 1.2.1.-). Catalysed by citronellol/citronellal dehydrogenase: BL01_15715.
  2-Fluorobenzoate <=> 2-Fluorocyclohexadiene-cis,cis-1,2-diol-1-carboxylate. 2-Fluorobenzoate + NADH + H+ + Oxygen <=> 2-Fluorocyclohexadiene-cis,cis-1,2-diol-1-carboxylate + NAD+ (R08100, EC 1.14.12.10). Catalysed by benzoate/toluate 1,2-dioxygenase subunit alpha: BL01_13760; benzoate/toluate 1,2-dioxygenase subunit beta: BL01_13765; benzoate/toluate 1,2-dioxygenase reductase component: BL01_13770.
  2-Fluorobenzoate <=> 6-Fluorocyclohexadiene-cis,cis-1,2-diol-1-carboxylate. 2-Fluorobenzoate + NADH + H+ + Oxygen <=> 6-Fluorocyclohexadiene-cis,cis-1,2-diol-1-carboxylate + NAD+ (R08101, EC 1.14.12.10). Catalysed by benzoate/toluate 1,2-dioxygenase subunit alpha: BL01_13760; benzoate/toluate 1,2-dioxygenase subunit beta: BL01_13765; benzoate/toluate 1,2-dioxygenase reductase component: BL01_13770.
  3-Fluorocatechol <=> 2-Fluoro-cis,cis-muconate. 3-Fluorocatechol + Oxygen <=> 2-Fluoro-cis,cis-muconate (R08114, EC 1.13.11.1). Catalysed by catechol 1,2-dioxygenase: BL01_00810.
  5-Fluoromuconolactone <=> 2-Maleylacetate. 5-Fluoromuconolactone + H2O <=> 2-Maleylacetate + Hydrofluoric acid (R08120, EC 3.1.1.45). Catalysed by carboxymethylenebutenolidase: BL01_01895.
  4-Fluorocatechol <=> 3-Fluoro-cis,cis-muconate. 4-Fluorocatechol + Oxygen <=> 3-Fluoro-cis,cis-muconate (R08115, EC 1.13.11.1). Catalysed by catechol 1,2-dioxygenase: BL01_00810.
  3-Fluoro-cis,cis-muconate <=> 4-Fluoromuconolactone (R08116, EC 5.5.1.1). Catalysed by muconate cycloisomerase: BL01_00820.
  4-Fluoromuconolactone <=> 2-Maleylacetate. 4-Fluoromuconolactone + H2O <=> 2-Maleylacetate + Hydrofluoric acid (R08121, EC 3.1.1.45). Catalysed by carboxymethylenebutenolidase: BL01_01895.
  3-Fluorobenzoate <=> 3-Fluorocyclohexadiene-cis,cis-1,2-diol-1-carboxylate. 3-Fluorobenzoate + NADH + Oxygen + H+ <=> 3-Fluorocyclohexadiene-cis,cis-1,2-diol-1-carboxylate + NAD+ (R08108, EC 1.14.12.10). Catalysed by benzoate/toluate 1,2-dioxygenase subunit alpha: BL01_13760; benzoate/toluate 1,2-dioxygenase subunit beta: BL01_13765; benzoate/toluate 1,2-dioxygenase reductase component: BL01_13770.
  3-Fluorocyclohexadiene-cis,cis-1,2-diol-1-carboxylate <=> 3-Fluorocatechol. 3-Fluorocyclohexadiene-cis,cis-1,2-diol-1-carboxylate + NAD+ <=> 3-Fluorocatechol + NADH + CO2 + H+ (R08111, EC 1.3.1.25). Catalysed by dihydroxycyclohexadiene carboxylate dehydrogenase: BL01_13775.
  3-Fluorobenzoate <=> 5-Fluorocyclohexadiene-cis,cis-1,2-diol-1-carboxylate. 3-Fluorobenzoate + NADH + H+ + Oxygen <=> 5-Fluorocyclohexadiene-cis,cis-1,2-diol-1-carboxylate + NAD+ (R08109, EC 1.14.12.10). Catalysed by benzoate/toluate 1,2-dioxygenase subunit alpha: BL01_13760; benzoate/toluate 1,2-dioxygenase subunit beta: BL01_13765; benzoate/toluate 1,2-dioxygenase reductase component: BL01_13770.
  5-Fluorocyclohexadiene-cis,cis-1,2-diol-1-carboxylate <=> 4-Fluorocatechol. 5-Fluorocyclohexadiene-cis,cis-1,2-diol-1-carboxylate + NAD+ <=> 4-Fluorocatechol + NADH + CO2 + H+ (R08112, EC 1.3.1.25). Catalysed by dihydroxycyclohexadiene carboxylate dehydrogenase: BL01_13775.
  4-Fluorobenzoate <=> 4-Fluorocyclohexadiene-cis,cis-1,2-diol-1-carboxylate. 4-Fluorobenzoate + NADH + H+ + Oxygen <=> 4-Fluorocyclohexadiene-cis,cis-1,2-diol-1-carboxylate + NAD+ (R08110, EC 1.14.12.10). Catalysed by benzoate/toluate 1,2-dioxygenase subunit alpha: BL01_13760; benzoate/toluate 1,2-dioxygenase subunit beta: BL01_13765; benzoate/toluate 1,2-dioxygenase reductase component: BL01_13770.
  4-Fluorocyclohexadiene-cis,cis-1,2-diol-1-carboxylate <=> 4-Fluorocatechol. 4-Fluorocyclohexadiene-cis,cis-1,2-diol-1-carboxylate + NAD+ <=> 4-Fluorocatechol + NADH + CO2 + H+ (R08113, EC 1.3.1.25). Catalysed by dihydroxycyclohexadiene carboxylate dehydrogenase: BL01_13775.
  Tetrachlorocatechol <=> Tetrachloro-cis,cis-muconate. Tetrachlorocatechol + Oxygen <=> Tetrachloro-cis,cis-muconate (R09134, EC 1.13.11.1). Catalysed by catechol 1,2-dioxygenase: BL01_00810.
  2,3,5-Trichlorodienelactone <=> 2,3,5-Trichloromaleylacetate. 2,3,5-Trichlorodienelactone + H2O <=> 2,3,5-Trichloromaleylacetate (R09136, EC 3.1.1.45). Catalysed by carboxymethylenebutenolidase: BL01_01895.
  3-Chloro-2-methyldienelactone <=> 3-Chloro-2-methylmaleylacetate. 3-Chloro-2-methyldienelactone + H2O <=> 3-Chloro-2-methylmaleylacetate (R09220, EC 3.1.1.45). Catalysed by carboxymethylenebutenolidase: BL01_01895.
  2-Chloro-5-methyl-cis-dienelactone <=> 2-Chloro-5-methylmaleylacetate. 2-Chloro-5-methyl-cis-dienelactone + H2O <=> 2-Chloro-5-methylmaleylacetate (R09222, EC 3.1.1.45). Catalysed by carboxymethylenebutenolidase: BL01_01895.
  (R)-Lactate <=> Methylglyoxal. (R)-Lactate <=> Methylglyoxal + H2O (R09796, EC 4.2.1.130). Catalysed by D-lactate dehydratase / protein deglycase: BL01_05395.
  Links beta-Citronellol and (R)-(+)-Citronellal. beta-Citronellol + NAD+ <=> (R)-(+)-Citronellal + NADH + H+ (R10125, EC 1.1.1.-). Catalysed by citronellol/citronellal dehydrogenase: BL01_15715.
  Links (-)-Citronellol and (S)-(-)-Citronellal. (-)-Citronellol + NAD+ <=> (S)-(-)-Citronellal + NADH + H+ (R10126, EC 1.1.1.-). Catalysed by citronellol/citronellal dehydrogenase: BL01_15715.
  Methanesulfonic acid <=> Sulfite. Methanesulfonic acid + Reduced FMN + Oxygen <=> FMN + Sulfite + H2O + Formaldehyde (R10206, EC 1.14.14.34, 1.14.14.5). Catalysed by FMN reductase: BL01_09585; alkanesulfonate monooxygenase: BL01_01580.
  3,24-Dioxocholest-4-en-26-oyl-CoA <=> 3-Oxochol-4-en-24-oyl-CoA. 3,24-Dioxocholest-4-en-26-oyl-CoA + CoA <=> 3-Oxochol-4-en-24-oyl-CoA + Propanoyl-CoA (R13467, EC 2.3.1.16). Catalysed by acetyl-CoA acyltransferase: fadA.
  3,22-Dioxochol-4-en-24-oyl-CoA <=> 3-Oxopregnene-20-carboxyl-CoA. 3,22-Dioxochol-4-en-24-oyl-CoA + CoA <=> 3-Oxopregnene-20-carboxyl-CoA + Acetyl-CoA (R13471, EC 2.3.1.16). Catalysed by acetyl-CoA acyltransferase: fadA.
  3-[(3aS,4S,5R,7aS)-5-Hydroxy-7a-methyl-1-oxooctahydro-1H-inden-4-yl]-3-oxopropanoyl-CoA <=> (3aS,4S,5R,7aS)-5-Hydroxy-7a-methyl-1-oxooctahydro-1H-indene-4-carboxyl-CoA + Acetyl-CoA. 3-[(3aS,4S,5R,7aS)-5-Hydroxy-7a-methyl-1-oxooctahydro-1H-inden-4-yl]-3-oxopropanoyl-CoA + CoA <=> (3aS,4S,5R,7aS)-5-Hydroxy-7a-methyl-1-oxooctahydro-1H-indene-4-carboxyl-CoA + Acetyl-CoA (R13479, EC 2.3.1.16). Catalysed by acetyl-CoA acyltransferase: fadA.
  9-Carboxy-6-methyl-3,7-dioxononanoyl-CoA <=> 7-Carboxy-4-methyl-5-oxoheptanoyl-CoA. 9-Carboxy-6-methyl-3,7-dioxononanoyl-CoA + CoA <=> 7-Carboxy-4-methyl-5-oxoheptanoyl-CoA + Acetyl-CoA (R13483, EC 2.3.1.16). Catalysed by acetyl-CoA acyltransferase: fadA.
  Guanidine <=> Carboxyguanidine. ATP + Guanidine + HCO3- <=> ADP + Orthophosphate + Carboxyguanidine (R13626, EC 6.3.4.26). Catalysed by urea/guanidine carboxylase: BL01_13335.

## Other genes on the map
  BL01_08620: 2Fe-2S ferredoxin [K04755]
  BL01_09580: alkanesulfonate monooxygenase [K17228; EC 1.14.14.35]

Name of this pathway: Microbial metabolism in diverse environments - Acinetobacter baumannii AC29
KEGG pathway abw01120

## Modules complete in this genome
  Pentose phosphate pathway, non-oxidative phase, fructose-6P => ribose-5P (M00007)
  Benzoate degradation, benzoate => catechol / methylbenzoate => methylcatechol (M00551)
  Anthranilate degradation, anthranilate => catechol (M00637)
  Catechol ortho-cleavage, catechol => 3-oxoadipate (M00568)
  Phosphate acetyltransferase-acetate kinase pathway, acetyl-CoA => acetate (M00579)
  CAM (Crassulacean acid metabolism), dark (M00168)
  Methylcitrate cycle (M00982)

## Related pathways
  Glycolysis / Gluconeogenesis; Citrate cycle (TCA cycle); Pentose phosphate pathway; Fructose and mannose metabolism; Ascorbate and aldarate metabolism; Purine metabolism; Glycine, serine and threonine metabolism; Lysine biosynthesis; Lysine degradation; Tyrosine metabolism; Phenylalanine metabolism; Chlorocyclohexane and chlorobenzene degradation; Benzoate degradation; Fluorobenzoate degradation; Phosphonate and phosphinate metabolism; Inositol phosphate metabolism; Pyruvate metabolism; Xylene degradation; Toluene degradation; Chloroalkane and chloroalkene degradation; Naphthalene degradation; Aminobenzoate degradation; Glyoxylate and dicarboxylate metabolism; Nitrotoluene degradation; Styrene degradation; Methane metabolism; Vitamin B6 metabolism; Nicotinate and nicotinamide metabolism; Atrazine degradation; Pinene, camphor and geraniol degradation; Nitrogen metabolism; Sulfur metabolism; Caprolactam degradation
